# De Novo Triacylglycerol Biosynthesis TG(18:0/20:3(8Z,11Z,14Z)/22:6(4Z,7Z,10Z,13Z,16Z,19Z)) (SMP0066016, PW067026)

Organism: Mus musculus
Category: Metabolic
Propagated by homology from PW033914

## Reactions
1. NADH + Dihydroxyacetone phosphate + Hydrogen Ion => NAD + Glycerol 3-phosphate; enzyme: Glycerol-3-phosphate dehydrogenase [NAD(+)], cytoplasmic (Gpd1)
2. Stearoyl-CoA + Glycerol 3-phosphate => Coenzyme A + LPA(18:0/0:0); enzyme: Glycerol-3-phosphate acyltransferase 1, mitochondrial (Gpam)
3. Transport: LPA(18:0/0:0) [Mitochondrial Outer Membrane] => LPA(18:0/0:0) [Endoplasmic Reticulum Membrane]
4. LPA(18:0/0:0) + Dihomo-gamma-Linolenoyl-CoA => Coenzyme A + PA(18:0/20:3(8Z,11Z,14Z)); enzyme: 1-acyl-sn-glycerol-3-phosphate acyltransferase beta (Agpat2)
5. Water + PA(18:0/20:3(8Z,11Z,14Z)) => DG(18:0/20:3(8Z,11Z,14Z)/0:0) + Phosphate; enzyme: Phosphatidate phosphatase LPIN1 (Lpin1)
6. Docosahexaenoyl-CoA + DG(18:0/20:3(8Z,11Z,14Z)/0:0) => Coenzyme A + TG(18:0/20:3(8Z,11Z,14Z)/22:6(4Z,7Z,10Z,13Z,16Z,19Z)); enzyme: Diacylglycerol O-acyltransferase 1 (Dgat1)

## Linked pathways
Glycolysis via Dihydroxyacetone phosphate

## Proteins
Diacylglycerol O-acyltransferase 1 (Dgat1, Q9Z2A7); Glycerol-3-phosphate acyltransferase 1, mitochondrial (Gpam, Q61586); Phosphatidate phosphatase LPIN1 (Lpin1, Q91ZP3); 1-acyl-sn-glycerol-3-phosphate acyltransferase beta (Agpat2, Q8K3K7); Glycerol-3-phosphate dehydrogenase [NAD(+)], cytoplasmic (Gpd1, P13707)

## Metabolites
Coenzyme A; DG(18:0/20:3(8Z,11Z,14Z)/0:0); Dihomo-gamma-Linolenoyl-CoA; Dihydroxyacetone phosphate; Docosahexaenoyl-CoA; Glycerol 3-phosphate; Hydrogen Ion; LPA(18:0/0:0); NAD; NADH; PA(18:0/20:3(8Z,11Z,14Z)); Phosphate; Stearoyl-CoA; TG(18:0/20:3(8Z,11Z,14Z)/22:6(4Z,7Z,10Z,13Z,16Z,19Z)); Water

## Summary
A triglyceride (TG, triacylglycerol, TAG, or triacylglyceride) is an ester derived from glycerol and three fatty acids. Triglycerides are the main constituents of body fat in humans and other animals, as well as vegetable fat. They are also present in the blood to enable the bidirectional transference of adipose fat and blood glucose from the liver, and are a major component of human skin oils (Wikipedia). De novo biosynthesis of triglycerides is also known as the phosphatidic acid pathway, and it is mainly associated with the liver and adipose tissue. All membrane-localized enzymes are coloured dark green in the image. First, dihydroxyacetone phosphate (or glycerone phosphate) from glycolysis is used by the cytosolic enzyme glycerol-3-phosphate dehydrogenase [NAD(+)] to synthesize sn-glycerol 3-phosphate. Second, the mitochondrial outer membrane enzyme glycerol-3-phosphate acyltransferase esterifies an acyl-group to the sn-1 position of sn-glycerol 3-phosphate to form 1-acyl-sn-glycerol 3-phosphate (lysophosphatidic acid or LPA). The next three steps are localized to the endoplasmic reticulum membrane. The enzyme 1-acyl-sn-glycerol-3-phosphate acyltransferase converts LPA into phosphatidic acid (1,2-diacyl-sn-glycerol 3-phosphate) by esterifying an acyl-group to the sn-2 position of the glycerol backbone. Next, magnesium-dependent phosphatidate phosphatase catalyzes the conversion of phosphatidic acid into diacylglycerol. Last, the enzyme diacylglycerol O-acyltransferase synthesizes triacylglycerol from diacylglycerol and a fatty acyl-CoA.

## References
PMID 8944226